One subsystem of 2015_04_28_model (marichards/methanococcus), a genome-scale metabolic model of an organism or community that the file does not name: 11 reactions and 7 genes.
The model file names no subsystems; reactions are grouped by the subsystem or pathway that their identifiers have in BiGG, VMH, KEGG or MetaCyc, so a group may be only a fragment of its pathway.

- 2-Oxoglutarate + L-Tyrosine <-> L-Glutamate + p-hydroxyphenylpyruvate in the cytosol. L-Tyrosine:2-oxoglutarate aminotransferase (EC 2.6.1.1, 2.6.1.9, 2.6.1.5, 2.6.1.57), encoded by mmp1072 or (mmp1216 and mmp1527).
- Chorismate -> Pyruvate + 4-Hydroxybenzoate in the cytosol. chorismate pyruvate-lyase (4-hydroxybenzoate-forming) (EC 4.1.3.40), encoded by mmp0543.
- H + 3-Octaprenyl-4-hydroxybenzoate -> CO2 + 2-Octaprenylphenol in the cytosol. Octaprenyl-hydroxybenzoate decarboxylase (EC 4.1.1.-), encoded by mmp1288 and mmp1552.
- H2O + Succinylbenzoate <-> SHCHC in the cytosol. O-succinylbenzoate-CoA synthase (EC 4.2.1.-, 4.2.1.113), no gene assigned.
- S-Adenosyl-L-methionine + 2-Octaprenyl-6-methoxy-1_4-benzoquinone -> H + S-Adenosyl-homocysteine + 2-Octaprenyl-3-methyl-6-methoxy-1_4-benzoquinone in the cytosol. rxn03397_c0 (EC 2.1.1.-), encoded by mmp0497.
- H + CoA + ATP + Succinylbenzoate <-> PPi + AMP + Succinylbenzoyl-CoA in the cytosol. O-Succinylbenzoate:CoA ligase (AMP-forming) (EC 6.2.1.26), no gene assigned.
- H + Succinylbenzoyl-CoA -> H2O + 1_4-Dihydroxy-2-naphthoyl-CoA in the cytosol. rxn05024 (EC 4.1.3.36), no gene assigned.
- H2O + 1_4-Dihydroxy-2-naphthoyl-CoA -> H + CoA + 1-4-Dihydroxy-2-naphthoate in the cytosol. rxn05023 (EC 3.1.2.-), no gene assigned.
- Chorismate <-> Isochorismate in the cytosol. Chorismate hydroxymutase (EC 5.4.4.2, 5.4.99.6), no gene assigned.
- H + 2-Oxoglutarate + Isochorismate -> CO2 + 2-Succinyl-5-enolpyruvyl-6-hydroxy-3-cyclohexene-1-carboxylate in the cytosol. 2-succinyl-5-enolpyruvyl-6-hydroxy-3-cyclohexene-1-carboxylate (EC 2.2.1.9), no gene assigned.
- 2-Succinyl-5-enolpyruvyl-6-hydroxy-3-cyclohexene-1-carboxylate -> Pyruvate + SHCHC in the cytosol. 2-succinyl-6-hydroxy-2,4-cyclohexadiene-1-carboxylate synthase (EC 4.2.99.20), no gene assigned.

Subsystem: Ubiquinone and other terpenoid-quinone biosynthesis